Pseudomonas_aeruginosa_W70332_SEED_model (liaochen1988/Source_code_for_Pseudomonas_Metabolomics_Paper): Inositol phosphate metabolism
Organism: Pseudomonas aeruginosa
6 reactions and 10 genes.
The model file names no subsystems; reactions are grouped by the subsystem or pathway that their identifiers have in BiGG, VMH, KEGG or MetaCyc, so a group may be only a fragment of its pathway.

- H2O + Inositol 1-phosphate => Phosphate + L-Inositol in the cytosol_0. 1D myo Inositol 1 phosphate phosphohydrolase (EC 3.1.3.25), encoded by fig|287.6630.peg.1190.
- H2O + 1-Phosphatidyl-1D-myo-inositol 3,4-bisphosphate <=> Phosphate + H+ + 1-Phosphatidyl-1D-myo-inositol 3-phosphate in the cytosol_0. 1-phosphatidyl-1D-myo-inositol-3,4-bisphosphate 4-phosphohydrolase (EC 3.1.3.66), encoded by fig|287.6630.peg.5933.
- H2O + Inositol 3,4-bisphosphate <=> Phosphate + 2 H+ + Inositol 3-phosphate in the cytosol_0. D-myo-Inositol-3,4-bisphosphate 4-phosphohydrolase (EC 3.1.3.66), encoded by fig|287.6630.peg.5933.
- H2O + Phytate <=> Phosphate + H+ + Inositol 1,2,3,5,6-pentakisphosphate in the cytosol_0. myo inositol hexakisphosphate 4 phosphohydrolase (EC 3.1.3.26, 3.1.3.62), encoded by fig|287.6630.peg.4375 or fig|287.6630.peg.5701 or fig|287.6630.peg.6055 or fig|287.6630.peg.6316 or fig|287.6630.peg.3727 or fig|287.6630.peg.1763 or fig|287.6630.peg.369.
- H2O + Inositol 4-phosphate => Phosphate + L-Inositol in the cytosol_0. 1D myo Inositol 4 phosphate phosphohydrolase (EC 3.1.3.25), encoded by fig|287.6630.peg.1190.
- ATP + Ins(1,4,5)P3 <=> ADP + Inositol 1,3,4,5-tetrakisphosphate in the cytosol_0. ATP:1D-myo-inositol-1,4,5-trisphosphate 3-phosphotransferase (EC 2.7.1.127), encoded by fig|287.6630.peg.2084.

Genes: fig|287.6630.peg.1190, fig|287.6630.peg.5933, fig|287.6630.peg.4375, fig|287.6630.peg.5701, fig|287.6630.peg.6055, fig|287.6630.peg.6316, fig|287.6630.peg.3727, fig|287.6630.peg.1763, fig|287.6630.peg.369, fig|287.6630.peg.2084